Cyanoamino acid metabolism in Streptococcus sp. HSISS3
Subsystem of 1316412.3 (emmamglass/PATHGENN), a genome-scale metabolic model of Streptococcus sp. HSISS3. It holds 3 reactions and 2 genes.
The model file names no subsystems; reactions are grouped by the subsystem or pathway that their identifiers have in BiGG, VMH, KEGG or MetaCyc, so a group may be only a fragment of its pathway.
Gene identifiers with a prefix, such as now:GBF35_11770, appear to be sequence matches in KEGG and can belong to other species.

reaction | equation | compartment | EC | gene rule | PMID
rxn15343_c: (R)-Prunasin beta-D-glucohydrolase | H2O + (R)-Prunasin <=> Mandelonitrile + ALPHA-D-GLUCOSE | cytosol | 3.2.1.118 | now:GBF35_11770 | -
rxn15387_c: amygdalin beta-glucosidase | (R)-Prunasin + ALPHA-D-GLUCOSE <=> (R)-Amygdalin + H2O | cytosol | 3.2.1.117 | now:GBF35_11770 | -
rxn02791_c: (5-Glutamyl)-peptide:amino-acid 5-glutamyltransferase | L-3-Cyanoalanine + L-Glutamate <=> gamma-Glutamyl-beta-cyanoalanine + H2O | cytosol | 2.3.2.2 | hpaz:K756_11830 | -